Generated by homology with MetaCyc database (JunGeng/Microbiota-D3): flavin biosynthesis III (fungi)
Organism: Intestinibacter bartlettii DSM 16795
7 reactions and 6 genes.

reaction | equation | compartment | EC | gene rule | PMID
GTP cyclohydrolase II | GTP + 3 H2O -> 2,5-diamino-6-(5-phospho-D-ribosylamino)pyrimidin-4(3H)-one + formate + diphosphate + 2 H+ | system | 3.5.4.25 | NQ514_RS04955 [WP_007286014.1] | -
3,4-dihydroxy-2-butanone-4-phosphate synthase;3,4-dihydroxy-2-butanone 4-phosphate synthase;3,4 dihydroxy-2-butanone-4-phosphate synthase | D-ribulose 5-phosphate -> 1-deoxy-L-glycero-tetrulose 4-phosphate + formate + H+ | system | 4.1.99.12 | NQ514_RS04955 [WP_007286014.1] | -
6,7-dimethyl-8-ribityllumazine synthase | 5-amino-6-(D-ribitylamino)uracil + 1-deoxy-L-glycero-tetrulose 4-phosphate -> 6,7-dimethyl-8-(1-D-ribityl)lumazine + H+ + phosphate + 2 H2O | system | 2.5.1.78 | ribH [WP_007286013.1] | -
riboflavine synthetase;riboflavin synthase;riboflaving synthase | 2 6,7-dimethyl-8-(1-D-ribityl)lumazine + H+ -> 5-amino-6-(D-ribitylamino)uracil + riboflavin | system | 2.5.1.9 | NQ514_RS04950 [WP_007286015.1] | -
riboflavin kinase | ATP + riboflavin -> ADP + FMN + H+ | system | 2.7.1.26 | NQ514_RS06770 [WP_007287251.1] | -
FAD synthetase;FMN adenylyltransferase | ATP + FMN + H+ -> FAD + diphosphate | system | 2.7.7.2 | NQ514_RS06770 [WP_007287251.1] | -
5-amino-6-(5-phospho-D-ribitylamino)uracil phosphatase | 5-amino-6-(5-phospho-D-ribitylamino)uracil + H2O -> 5-amino-6-(D-ribitylamino)uracil + phosphate | system | 3.1.3.104 | NQ514_RS10585 [WP_007287850.1] or NQ514_RS13425 [WP_022071035.1] | -

Genes: NQ514_RS04955, NQ514_RS06770, NQ514_RS10585, NQ514_RS13425, NQ514_RS04950, ribH